Cardiolipin Biosynthesis CL(22:6(4Z,7Z,10Z,13Z,16Z,19Z)/20:5(5Z,8Z,11Z,14Z,17Z)/20:3(11Z,14Z,17Z)/20:5(5Z,8Z,11Z,14Z,17Z)) (SMP0252769)

Organism: Homo sapiens
Category: Metabolite Pathway / Metabolic

Summary:
Cardiolipin (CL) is an important component of the inner mitochondrial membrane where it constitutes about 20% of the total lipid composition. It is essential for the optimal function of numerous enzymes that are involved in mitochondrial energy metabolism (Wikipedia). Cardiolipin biosynthesis occurs mainly in the mitochondria, but there also exists an alternative synthesis route for CDP-diacylglycerol that takes place in the endoplasmic reticulum. This second route may supplement this pathway. All membrane-localized enzymes are coloured dark green in the image. First, dihydroxyacetone phosphate (or glycerone phosphate) from glycolysis is used by the cytosolic enzyme glycerol-3-phosphate dehydrogenase [NAD(+)] to synthesize sn-glycerol 3-phosphate. Second, the mitochondrial outer membrane enzyme glycerol-3-phosphate acyltransferase esterifies an acyl-group to the sn-1 position of sn-glycerol 3-phosphate to form 1-acyl-sn-glycerol 3-phosphate (lysophosphatidic acid or LPA). Third, the enzyme 1-acyl-sn-glycerol-3-phosphate acyltransferase converts LPA into phosphatidic acid (PA or 1,2-diacyl-sn-glycerol 3-phosphate) by esterifying an acyl-group to the sn-2 position of the glycerol backbone. PA is then transferred to the inner mitochondrial membrane to continue cardiolipin synthesis. Fourth, magnesium-dependent phosphatidate cytidylyltransferase catalyzes the conversion of PA into CDP-diacylglycerol. Fifth, CDP-diacylglycerol--glycerol-3-phosphate 3-phosphatidyltransferase synthesizes phosphatidylglycerophosphate (PGP). Sixth, phosphatidylglycerophosphatase and protein-tyrosine phosphatase dephosphorylates PGP to form phosphatidylglycerol (PG). Last, cardiolipin synthase catalyzes the synthesis of cardiolipin by transferring a phosphatidyl group from a second CDP-diacylglycerol to PG. It requires a divalent metal cation cofactor.

Reactions among these elements:
1. Dihydroxyacetone phosphate + NADH => Glycerol 3-phosphate + NAD; catalysed by Glycerol-3-phosphate dehydrogenase [NAD(+)], cytoplasmic (GPD1)
2. Docosahexaenoyl-CoA + Glycerol 3-phosphate => Coenzyme A + LysoPA(22:6(4Z,7Z,10Z,13Z,16Z,19Z)/0:0); catalysed by Glycerol-3-phosphate acyltransferase (GPAM)

Proteins:
Glycerol-3-phosphate dehydrogenase [NAD(+)], cytoplasmic (GPD1, P21695); 1-Acyl-sn-glycerol-3-phosphate acyltransferase epsilon (AGPAT5, Q9NUQ2); Phosphatidate cytidylyltransferase 2 (CDS2, O95674); CDP-diacylglycerol--glycerol-3-phosphate 3-phosphatidyltransferase, mitochondrial (PGS1, Q32NB8); Phosphatidylglycerophosphatase and protein-tyrosine phosphatase 1 (PTPMT1, Q8WUK0); Cardiolipin synthase (CRLS1, Q9UJA2); Glycerol-3-phosphate acyltransferase

Genes in the diagram:
GPAM

Metabolites:
Coenzyme A; Cytidine monophosphate; Cytidine triphosphate; Dihydroxyacetone phosphate; Docosahexaenoyl-CoA; Eicosapentaenoyl-CoA; Glycerol 3-phosphate; Hydrogen Ion; LysoPA(22:6(4Z,7Z,10Z,13Z,16Z,19Z)/0:0); NAD; NADH; PA(22:6(4Z,7Z,10Z,13Z,16Z,19Z)/20:5(5Z,8Z,11Z,14Z,17Z)); PG(16:0/16:0); Phosphate; Pyrophosphate; Water

References:
PMID 16678169, PMID 21173190, PMID 22409430, PMID 18238778, PMID 16460752, PMID 24549054, PMID 7772607, PMID 14702039, PMID 17974005